Folate biosynthesis in Porphyromonas gingivalis (strain ATCC 33277 / DSM 20709 / JCM 12257)
Subsystem of Path2Models BMID000000141833, a genome-scale metabolic model of Porphyromonas gingivalis (strain ATCC 33277 / DSM 20709 / JCM 12257). It holds 26 reactions and 20 genes.
The model assigns no subsystems; reactions are grouped by the KEGG pathway of their KEGG reaction, so a group may be only a fragment of its pathway. Arrows are two-way because the pipeline did not curate directions.

- H(+) + NADH(2-) + folate <=> dihydrofolate(2-) + NAD(+) in the intracellular. dihydrofolate:NAD+ oxidoreductase (EC 1.5.1.3), encoded by PGN_RS09780.
- H(+) + NADH(2-) + dihydrofolate(2-) <=> (6S)-5,6,7,8-tetrahydrofolate + NAD(+) in the intracellular. 5,6,7,8-tetrahydrofolate:NAD+ oxidoreductase (EC 1.5.1.3), encoded by PGN_RS09780.
- 2 H(+) + 2 NADH(2-) + folate <=> (6S)-5,6,7,8-tetrahydrofolate + 2 NAD(+) in the intracellular. 5,6,7,8-tetrahydrofolate:NAD+ oxidoreductase (EC 1.5.1.3), encoded by PGN_RS09780.
- H(+) + dihydrofolate(2-) + NADPH <=> NADP(+) + (6S)-5,6,7,8-tetrahydrofolate in the intracellular. 5,6,7,8-tetrahydrofolate:NADP+ oxidoreductase (EC 1.5.1.3), encoded by PGN_RS09780 or MetaCyc_GC9J_2121_MONOMER.
- H(+) + NADPH + folate <=> dihydrofolate(2-) + NADP(+) in the intracellular. dihydrofolate:NADP+ oxidoreductase (EC 1.5.1.3), encoded by PGN_RS09780.
- H(+) + dihydrofolate(2-) + ADP + phosphate <=> ATP + L-glutamate + 7,8-dihydropteroate in the intracellular. 7,8-dihydropteroate:L-glutamate ligase (ADP-forming) (EC 6.3.2.12, 6.3.2.17), encoded by PGN_RS07175 or MetaCyc_GC9J_1555_MONOMER.
- 2-Amino-4-hydroxy-6-hydroxymethyl-7,8-dihydropteridine diphosphate + 4-aminobenzoate <=> diphosphate(3-) + 7,8-dihydropteroate in the intracellular. 2-amino-4-hydroxy-6-hydroxymethyl-7,8-dihydropteridine-diphosphate:4-aminobenzoate 2-amino-4-hydroxydihydropteridine-6-methenyltransferase (EC 2.5.1.15), encoded by folP or MetaCyc_GC9J_543_MONOMER.
- H2O + 7,8-dihydropteroate <=> 4-aminobenzoate + 2-amino-6-(hydroxymethyl)-7,8-dihydropteridin-4-ol in the intracellular. 2-amino-4-hydroxy-6-hydroxymethyl-7,8-dihydropteridine:4-aminobenzoate 2-amino-4-hydroxydihydropteridine-6-methenyltransferase (EC 2.5.1.15), encoded by folP.
- H(+) + 2-Amino-4-hydroxy-6-hydroxymethyl-7,8-dihydropteridine diphosphate + AMP <=> ATP + 2-amino-6-(hydroxymethyl)-7,8-dihydropteridin-4-ol in the intracellular. ATP:2-amino-4-hydroxy-6-hydroxymethyl-7,8-dihydropteridine 6'-pyrophosphotransferase (EC 2.7.6.3), encoded by folK or MetaCyc_GC9J_590_MONOMER.
- 7,8-dihydroneopterin <=> glycolaldehyde + 2-amino-6-(hydroxymethyl)-7,8-dihydropteridin-4-ol in the intracellular. 2-amino-4-hydroxy-6-(D-erythro-1,2,3-trihydroxypropyl)-7,8-dihydropteridine glycolaldehyde-lyase (EC 4.1.2.25), encoded by folB or MetaCyc_GC9J_149_MONOMER.
- H(+) + pyruvate + 4-aminobenzoate <=> 4-amino-4-deoxychorismate(1-) in the intracellular. 4-amino-4-deoxychorismate pyruvate-lyase (EC 4.1.3.38), encoded by PGN_RS06365.
- chorismate(2-) + L-glutamine zwitterion <=> 4-amino-4-deoxychorismate(1-) + L-glutamate in the intracellular. chorismate:L-glutamine aminotransferase (EC 2.6.1.85), encoded by PGN_RS06360 or MetaCyc_GC9J_1370_MONOMER or MetaCyc_GC9J_1371_MONOMER.
- Tetrahydrofolyl-[Glu](n) + ATP + L-glutamate <=> Tetrahydrofolyl-[Glu](n) + ADP + phosphate in the intracellular. Tetrahydrofolyl-[Glu](n):L-glutamate gamma-ligase (ADP-forming) (EC 6.3.2.17), encoded by PGN_RS07175.
- ATP + (6S)-5,6,7,8-tetrahydrofolate + L-glutamate <=> a tetrahydrofolate-glutamate + ADP + phosphate in the intracellular. Tetrahydrofolate:L-glutamate gamma-ligase (ADP-forming) (EC 6.3.2.17), encoded by PGN_RS07175.
- H2O + 7,8-dihydroneopterin 3'-triphosphate(4-) <=> H(+) + diphosphate(3-) + 7,8-dihydroneopterin 3'-phosphate(2-) in the intracellular. R04638 (EC 3.6.1.-, 3.6.1.n4), no gene assigned.
- phosphate + 7,8-dihydroneopterin <=> 7,8-dihydroneopterin 3'-phosphate(2-) + H2O in the intracellular. R04621 (EC 3.6.1.-), no gene assigned.
- 2 H(+) + 2 NADPH + folate <=> 2 NADP(+) + (6S)-5,6,7,8-tetrahydrofolate in the intracellular. 5,6,7,8-tetrahydrofolate:NADP+ oxidoreductase (EC 1.5.1.3), encoded by PGN_RS09780.
- 3 H(+) + 7-cyano-7-deazaguanine + 2 NADPH <=> 7-ammoniomethyl-7-deazaguanine + 2 NADP(+) in the intracellular. 7-aminomethyl-7-carbaguanine:NADP+ oxidoreductase (EC 1.7.1.13), encoded by queF or MetaCyc_GC9J_1170_MONOMER.
- H(+) + H2O + GTP <=> Formamidopyrimidine nucleoside triphosphate in the intracellular. GTP 8,9-hydrolase (EC 3.5.4.16), encoded by folE.
- H2O + Formamidopyrimidine nucleoside triphosphate <=> 2 H(+) + formate + triaminopyrimidine triphosphate in the intracellular. formamidopyrimidine nucleoside triphosphate amidohydrolase (EC 3.5.4.16), encoded by folE.
- H(+) + triaminopyrimidine triphosphate <=> 2,5-Diamino-6-(5'-triphosphoryl-3',4'-trihydroxy-2'-oxopentyl)- amino-4-oxopyrimidine in the intracellular. 2,5-Diaminopyrimidine nucleoside triphosphate mutase (EC 3.5.4.16), encoded by folE.
- H(+) + H2O + 7,8-dihydroneopterin 3'-triphosphate(4-) <=> 2,5-Diamino-6-(5'-triphosphoryl-3',4'-trihydroxy-2'-oxopentyl)- amino-4-oxopyrimidine in the intracellular. 2-Amino-4-hydroxy-6-(erythro-1,2,3-trihydroxypropyl) dihydropteridine triphosphate hydrolase (EC 3.5.4.16), encoded by folE.
- H(+) + H2O + 7-cyano-7-deazaguanine + ADP + phosphate <=> NH4(+) + ATP + 7-carboxy-7-deazaguanine in the intracellular. 7-carboxy-7-carbaguanine:ammonia ligase (ADP-forming) (EC 6.3.4.20), encoded by queC.
- 3 H2O + 7,8-dihydroneopterin 3'-triphosphate(4-) <=> 2 H(+) + 3 phosphate + 7,8-dihydroneopterin in the intracellular. 2-Amino-4-hydroxy-6-(erythro-1,2,3-trihydroxypropyl) dihydropteridine triphosphate phosphohydrolase (alkaline optimum) (EC 3.1.3.1), encoded by PGN_RS05030.
- H(+) + triphosphate(4-) + 6-pyruvoyl-5,6,7,8-tetrahydropterin <=> H(+) + 7,8-dihydroneopterin 3'-triphosphate(4-) in the intracellular. 2-amino-4-hydroxy-6-(erythro-1,2,3-trihydroxypropyl) dihydropteridine triphosphate lyase (EC 4.2.3.12), encoded by PGN_RS06210.
- H(+) + H2O + 7,8-dihydroneopterin 3'-triphosphate(4-) <=> 2 H(+) + 6-carboxy-5,6,7,8-tetrahydropterin + triphosphate(4-) + acetaldehyde in the intracellular. 7,8-dihydroneopterin 3'-triphosphate acetaldehyde-lyase (6-carboxy-5,6,7,8-tetrahydropterin and triphosphate-forming) (EC 4.1.2.50), encoded by PGN_RS06210.